gapfilled_Bifidobacterium adolescentis_atcc_15703 (hariszaf/metabolic_toy_model): genome-scale metabolic model of an organism or community that the file does not name
File gapfilled_Bifidobacterium adolescentis_atcc_15703.sbml in the GitHub repository hariszaf/metabolic_toy_model.

The model has 807 reactions, 785 metabolites and 529 genes. Metabolites by compartment: cytosol 709, extracellular space 76.
The model file names no subsystems; reactions are grouped by the subsystem or pathway that their identifiers have in BiGG, VMH, KEGG or MetaCyc, so a group may be only a fragment of its pathway.

Subsystems (reactions, genes):
- Reactions with no subsystem: 190, 157
- Transport: 80, 90
- Exchange and demand reactions: 78, 0
- Purine metabolism: 46, 31
- Pyrimidine metabolism: 40, 23
- Fatty acid biosynthesis: 24, 6
- Glycine, serine and threonine metabolism: 21, 23
- Phenylalanine, tyrosine and tryptophan biosynthesis: 18, 15
- Arginine and proline metabolism: 14, 10
- Alanine, aspartate and glutamate metabolism: 13, 20
- Folate biosynthesis: 12, 7
- Lysine biosynthesis: 11, 9
- Pentose phosphate pathway: 11, 12
- Galactose metabolism: 11, 12
- Valine, leucine and isoleucine biosynthesis: 11, 10
- Cysteine and methionine metabolism: 11, 11
- Glycolysis / Gluconeogenesis: 11, 12
- Pantothenate and CoA biosynthesis: 11, 8
- Starch and sucrose metabolism: 10, 15
- Nicotinate and nicotinamide metabolism: 10, 11
- Histidine metabolism: 9, 9
- Amino sugar and nucleotide sugar metabolism: 9, 5
- Terpenoid backbone biosynthesis: 8, 7
- One carbon pool by folate: 8, 6
- Thiamine metabolism: 8, 7
- Pentose and glucuronate interconversions: 8, 7
- Peptidoglycan biosynthesis: 8, 7
- Citrate cycle (TCA cycle): 6, 5
- Vitamin B6 metabolism: 6, 5
- Streptomycin biosynthesis: 6, 6
- Propanoate metabolism: 5, 5
- Riboflavin metabolism: 4, 2
- Glycerophospholipid metabolism: 4, 2
- Valine, leucine and isoleucine degradation: 4, 2
- Methane metabolism: 3, 2
- Carbon fixation in photosynthetic organisms: 3, 3
- D-Glutamine and D-glutamate metabolism: 3, 3
- Ubiquinone and other terpenoid-quinone biosynthesis: 3, 4
- thiazole biosynthesis II (aerobic bacteria): 2, 2
- Taurine and hypotaurine metabolism: 2, 2
- superpathway of chorismate metabolism: 2, 2
- Pyruvate metabolism: 2, 3
- Nitrogen metabolism: 2, 1
- Inositol phosphate metabolism: 2, 1
- Fructose and mannose metabolism: 2, 2
- Biotin metabolism: 2, 1
- long-chain fatty acid activation: 2, 4
- D-Alanine metabolism: 2, 3
- Porphyrin and chlorophyll metabolism: 2, 1
- Phenylalanine metabolism: 2, 5
- Lipoic acid metabolism: 2, 1
- superpathway of purine nucleotides de novo biosynthesis II: 2, 1
- methylerythritol phosphate pathway I: 1, 1
- L-histidine degradation V: 1, 0
- Tryptophan metabolism: 1, 0
- L-lysine degradation VII: 1, 0
- Butanoate metabolism: 1, 4
- glycerol degradation V: 1, 1
- glucosylglycerate biosynthesis I: 1, 1
- pyruvate fermentation to acetate and lactate I: 1, 1
- Glutathione metabolism: 1, 3
- glutamate removal from folates: 1, 0
- Lysine degradation: 1, 0
- heterolactic fermentation: 1, 2
- thiamine diphosphate biosynthesis I (E. coli): 1, 1
- poly(glycerol phosphate) wall teichoic acid biosynthesis: 1, 0
- reactive oxygen species degradation: 1, 0
- ATP biosynthesis: 1, 8
- S-adenosyl-L-methionine cycle I: 1, 1
- sporopollenin precursors biosynthesis: 1, 1
- poly(ribitol phosphate) wall teichoic acid biosynthesis I (B. subtilis): 1, 0
- enterobacterial common antigen biosynthesis: 1, 1
- aerobic respiration I (cytochrome c): 1, 2
- adenosylcobalamin biosynthesis I (anaerobic): 1, 0
- Biosynthesis of unsaturated fatty acids: 1, 1
- Glyoxylate and dicarboxylate metabolism: 1, 1
- pentose phosphate pathway (oxidative branch) I: 1, 1
- Aminobenzoate degradation: 1, 2
- N10-formyl-tetrahydrofolate biosynthesis: 1, 0
- superpathway of histidine, purine, and pyrimidine biosynthesis: 1, 1
- pyrimidine deoxyribonucleotides de novo biosynthesis II: 1, 0
- L-lysine biosynthesis I: 1, 1
- Benzoate degradation: 1, 2
- Glycerolipid metabolism: 1, 1
- glycerol degradation I: 1, 1
- Fatty acid elongation: 1, 1
- (aminomethyl)phosphonate degradation: 1, 1
- glycogen degradation I: 1, 1
- Aminoacyl-tRNA biosynthesis: 1, 1
- lovastatin biosynthesis: 1, 0
- base-degraded thiamine salvage: 1, 2
- Sulfur metabolism: 1, 1
- sulfate activation for sulfonation: 1, 0